Lysine metabolism in Aeromonas hydrophila ML09 119
Subsystem of AGORA2 Aeromonas hydrophila ML09 119, a genome-scale metabolic model of Aeromonas hydrophila ML09 119, version 2.01. It holds 17 reactions and 27 genes.

reaction | equation | compartment | EC | gene rule | PMID
3ABUTCOAL: 3-aminobutyryl-CoA ammonia-lyase | L-3-Aminobutyryl-CoA + H+ => crotonoyl-CoA(4-) + Ammonium | cytosol | 4.3.1.14 | WP_016350095.1 | -
ACCOALYS2: Lysine biosynthesis AAA pathway 2/AcetylCoA to Lysine | N2-Acetyl-L-aminoadipyl-delta-phosphate + NADPH => N2-Acetyl-L-aminoadipate semialdehyde + NADP+ + phosphate | cytosol | - | AHML_RS10520 or WP_016351142.1 or WP_016350519.1 or AHML_RS14215 | -
ACEDIPIT: Acetyl-L,L-diaminopimelate aminotransferase | 2-Oxoglutarate + N6-Acetyl-LL-2,6-diaminoheptanedioate <=> N Acetyl L 2 amino 6 oxopimelate + L-glutamate | cytosol | 2.6.1.- | 1288394.3.1877.peg | -
SDPTA: succinyldiaminopimelate transaminase | 2-Oxoglutarate + N-Succinyl-LL-2,6-diaminoheptanedioate <=> L-glutamate + N-Succinyl-2-L-amino-6-oxoheptanedioate | cytosol | 2.6.1.17 | 1288394.3.3446_8.peg | -
CELYSOR: N2-(D-1-carboxylethyl)-L-lysine:NADP+ oxidoreductase (L-lysine-forming) | H2O + Lysopine + NADP+ <=> H+ + L-lysine + NADPH + Pyruvate | cytosol | - | WP_016351970.1 or AHML_RS19370 | -
LYSDC: lysine decarboxylase | H+ + L-lysine => 1,5-Diaminopentane + CO2 | cytosol | 4.1.1.18 | WP_016350272.1 or AHML_RS06370 or WP_005306245.1 | -
LYSOR: L-lysine:oxygen 6-oxidoreductase (deaminating) | H2O + L-lysine + O2 => L-allysine + Hydrogen peroxide + Ammonium | cytosol | - | WP_016349509.1 | -
LYSR: Lysine racemase | L-lysine <=> D-lysine | cytosol | - | AHML_RS00770 or AHML_RS12260 | -
4HTHDS: 4-hydroxy-tetrahydrodipicolinate synthase | L-Aspartate 4-semialdehyde + Pyruvate <=> 4-hydroxy-tetrahydrodipicolinate + H2O + H+ | cytosol | - | 1288394.3.3015.peg or 1288394.3.4098.peg or 1288394.3.924.peg | -
4HTHDR: 4-hydroxy-tetrahydrodipicolinate reductase | 4-hydroxy-tetrahydrodipicolinate + H+ + NADH <=> H2O + NAD+ + 2,3,4,5-Tetrahydrodipicolinate | cytosol | - | 1288394.3.2929.peg | -
THDPS: tetrahydrodipicolinate succinylase | H2O + Succinyl-CoA + 2,3,4,5-Tetrahydrodipicolinate => CoA + N-Succinyl-2-L-amino-6-oxoheptanedioate | cytosol | 2.3.1.117 | 1288394.3.1258.peg | -
DAPDA: N-acetyl-L,L-diaminopimelate deacetylase | H2O + N6-Acetyl-LL-2,6-diaminoheptanedioate <=> LL-2,6-Diaminoheptanedioate + Acetate | cytosol | 3.5.1.47 | 1288394.3.494_17.peg | -
DAPE: diaminopimelate epimerase | LL-2,6-Diaminoheptanedioate <=> meso-2,6-Diaminoheptanedioate | cytosol | 5.1.1.7 | AHML_RS02485 or WP_011704447.1 | -
DAPDC: diaminopimelate decarboxylase | meso-2,6-Diaminoheptanedioate + H+ => CO2 + L-lysine | cytosol | 4.1.1.20 | WP_016349249.1 or AHML_RS02480 | -
HMR_6975: HMR 6975 | S-Adenosyl-L-methionine + Peptidyl-L-lysine => Protein N6-Methyl-L-Lysine + S-Adenosyl-L-homocysteine | cytosol | 2.1.1.43 | AHML_RS11305 | -
HMR_6976: S-Adenosyl-L-Methionine:Cytochrome-C-L-Lysine N6-Methyltransferase | Protein N6-Methyl-L-Lysine + S-Adenosyl-L-methionine => Protein N6,N6-dimethyl-L-lysine + S-Adenosyl-L-homocysteine | cytosol | 2.1.1.43 | AHML_RS11305 | -
SDPDS: succinyl-diaminopimelate desuccinylase | H2O + N-Succinyl-LL-2,6-diaminoheptanedioate => LL-2,6-Diaminoheptanedioate + Succinate | cytosol | 3.5.1.18 | 1288394.3.1654.peg | -

Genes: WP_016350095.1, 1288394.3.2929.peg, 1288394.3.3015.peg, 1288394.3.4098.peg, 1288394.3.924.peg, AHML_RS10520, WP_016351142.1, WP_016350519.1, AHML_RS14215, 1288394.3.1877.peg, WP_016351970.1, AHML_RS19370, 1288394.3.494_17.peg, WP_016349249.1, AHML_RS02480, AHML_RS02485, WP_011704447.1, AHML_RS11305, WP_016350272.1, AHML_RS06370, WP_005306245.1, WP_016349509.1, AHML_RS00770, AHML_RS12260, 1288394.3.1654.peg, 1288394.3.3446_8.peg, 1288394.3.1258.peg